16bestgem Phaeodactylum tricornutum: hydrogen sulfide biosynthesis II (mammalian)
Organism: Phaeodactylum tricornutum
5 reactions and 5 genes.

1. L-Homocysteine hydrogen-sulfide-lyase (deaminating) (HOMOCYSTEINE-DESULFHYDRASE-RXN)
   H2O + L-homocysteine → hydrogen sulfide + 2-oxobutanoate + ammonium  (cytosol)
   Genes: PHATRDRAFT_15917

2. L-Serine hydro-lyase (adding homocysteine) (RXN-19038)
   L-cysteine + H2O ⇌ L-serine + hydrogen sulfide  (cytosol)
   Genes: PHATRDRAFT_42003

3. cystathionine gamma-lyase (LCYSDESULF-RXN)
   L-cysteine + H2O → pyruvate + hydrogen sulfide + ammonium  (cytosol)
   Genes: (PHATRDRAFT_34119) or (PHATRDRAFT_43416) or (PHATRDRAFT_14962) or (PHATRDRAFT_15917)

4. RXN66-534
   2 L-cysteine → hydrogen sulfide + lanthionine  (cytosol)
   Genes: PHATRDRAFT_42003

5. RXN66-562
   L-cysteine + L-homocysteine → L-cystathionine + hydrogen sulfide  (cytosol)
   Genes: PHATRDRAFT_42003